One subsystem of AGORA2 Escherichia coli KTE104, a genome-scale metabolic model of Escherichia coli KTE104, version 2.01: 22 reactions and 24 genes.

1. acetyl-CoA C-acyltransferase (butanoyl-CoA) (r), EC 2.3.1.16
   Acetyl-CoA + Butanoyl-CoA <=> 3-Oxohexanoyl-CoA + CoA  (cytosol)
   Genes: (WP_001535471.1 or WP_000438711.1 or WI5_RS04845 or WI5_RS12745) or (WP_000656009.1 or WI5_RS13310 or WP_000786563.1 or WI5_RS12745 or WI5_RS04845 or WI5_RS10145)
   MetaNetX MNXR343

2. acetyl-CoA C-acyltransferase (hexanoyl-CoA) (r), EC 2.3.1.16
   Acetyl-CoA + Hexanoyl-CoA (n-C6:0CoA) <=> 3-Oxooctanoyl-CoA + CoA  (cytosol)
   Genes: WI5_RS04845 or WP_000438711.1 or WI5_RS12745 or WP_001535471.1
   MetaNetX MNXR344

3. acetyl-CoA C-acyltransferase (octanoyl-CoA) (r), EC 2.3.1.16
   Acetyl-CoA + Octanoyl-CoA (n-C8:0CoA) <=> 3-Oxodecanoyl-CoA + CoA  (cytosol)
   Genes: WP_001535471.1 or WI5_RS12745 or WP_000438711.1 or WI5_RS04845
   MetaNetX MNXR345

4. acetyl-CoA C-acyltransferase (decanoyl-CoA) (r), EC 2.3.1.16
   Acetyl-CoA + Decanoyl-CoA (n-C10:0CoA) <=> 3-Oxododecanoyl-CoA + CoA  (cytosol)
   Genes: WI5_RS12745 or WP_000438711.1 or WI5_RS04845 or WP_001535471.1
   MetaNetX MNXR346

5. acetyl-CoA C-acyltransferase (dodecanoyl-CoA) (r), EC 2.3.1.16
   Acetyl-CoA + Dodecanoyl-CoA (n-C12:0CoA) <=> 3-Oxotetradecanoyl-CoA + CoA  (cytosol)
   Genes: WP_001535471.1 or WI5_RS04845 or WP_000438711.1 or WI5_RS12745
   MetaNetX MNXR347

6. acetyl-CoA C-acyltransferase (tetradecanoyl-CoA) (r), EC 2.3.1.16
   Acetyl-CoA + Tetradecanoyl-CoA (n-C14:0CoA) <=> 3-oxopalmitoyl-CoA(4-) + CoA  (cytosol)
   Genes: WP_001535471.1 or WI5_RS12745 or WP_000438711.1 or WI5_RS04845
   MetaNetX MNXR348

7. O-Acylcarnitine acylhydrolase
   H2O + O-Acylcarnitine <=> R total + L-Carnitine + H+  (cytosol)
   Genes: WI5_RS21720 or WP_000815414.1

8. crotonobetainyl-CoA: carnitine CoA transferase, EC 2.8.3.21
   L-Carnitine + crotonobetainyl-CoA <=> L-Carnitinyl-CoA + crotonobetaine  (cytosol)
   Genes: WI5_RS17600
   MetaNetX MNXR94174

9. Butyrobetainyl-CoA conversion to crotonobetainyl-CoA
   gamma-butyrobetainyl-CoA + NAD+ <=> crotonobetainyl-CoA + H+ + NADH  (cytosol)

10. Acylcoa Hydrolase, Cis, Cis-11, 14-Eicosadienoyl Coenzyme A
   cis,cis-11,14-eicosadienoyl-CoA + H2O => CoA + Cis,Cis-11,14-Eicosadienoic Acid + H+  (cytosol)
   Genes: WI5_RS13655 or WI5_RS04285

11. (13Z,16Z)-Docosadi-13,16-enoyl-CoA hydrolase
   (13Z,16Z)-Docosadi-13,16-enoyl-CoA + H2O <=> CoA + 13,16-Docosadienoic acid + 2 H+  (cytosol)
   Genes: WI5_RS04285 or WI5_RS13655

12. fatty-acyl-ACP hydrolase, EC 3.1.2.21
   H2O + Octanoyl-ACP (n-C8:0ACP) => acyl carrier protein + H+ + octanoate (n-C8:0)  (cytosol)
   Genes: WI5_RS13655 or WI5_RS04285
   MetaNetX MNXR82687

13. Acetyl Coenzyme A Acp Transacylase, EC 2.3.1.38
   acyl carrier protein + Acetyl-CoA <=> Acetyl-ACP + CoA  (cytosol)
   Genes: WI5_RS19980 and WI5_RS19960
   MetaNetX MNXR35617

14. fatty-acyl-ACP hydrolase
   Decanoyl-ACP (n-C10:0ACP) + H2O <=> acyl carrier protein + caprate + H+  (cytosol)
   Genes: WI5_RS04285 or WI5_RS13655

15. Malonyl Coenzyme A-Acp Transacylase, EC 2.3.1.85
   acyl carrier protein + Malonyl-CoA <=> CoA + Malonyl-[acyl-carrier protein]  (cytosol)
   Genes: WI5_RS22850 or WI5_RS19975
   MetaNetX MNXR35619

16. (3S)-3-Hydroxyacyl-CoA:NAD+ oxidoreductase
   (S)-3-Hydroxyacyl-CoA + NAD+ <=> 3-Oxoacyl-CoA + H+ + NADH  (cytosol)
   Genes: WI5_RS12750 or WI5_RS04840

17. (S)-3-Hydroxybutanoyl-CoA:NADP+ oxidoreductase
   3-Hydroxybutanoyl-CoA + NADP+ <=> Acetoacetyl-CoA + 2 H+ + NADPH  (cytosol)
   Genes: WP_000982270.1

18. Palmitoyl Coenzyme A Hydrolase, EC 3.1.2.2
   clupanodonyl CoA + H2O => clupanodonic acid + CoA + H+  (cytosol)
   Genes: WI5_RS04285 or WI5_RS13655

19. Palmitoyl Coenzyme A Hydrolase, EC 3.1.2.2
   11Z,14Z,17Z-Eicosatrienoyl Coenzyme A + H2O => 11,14,17-Eicosatrienoic acid + CoA + H+  (cytosol)
   Genes: WI5_RS13655 or WI5_RS04285

20. Palmitoyl Coenzyme A Hydrolase, EC 3.1.2.2
   adrenyl coenzyme A + H2O => adrenic acid + CoA + H+  (cytosol)
   Genes: WI5_RS13655 or WI5_RS04285

21. Palmitoyl-CoA:retinol O-acyltransferase
   O2 + Palmitoyl-CoA (n-C16:0CoA) + All-trans-Retinol => Retinyl Palmitate + CoA + H2O  (cytosol)
   Genes: WP_000584522.1 or WI5_RS12965 or WP_000086709.1

22. (5-Glutamyl)-Peptide:Amino-Acid 5-Glutamyltransferase Arachidonic Acid Metabolism, EC 3.4.19.14
   H2O + leukotriene C4(2-) <=> L-glutamate + Leukotriene D4  (cytosol)
   Genes: WP_000513798.1
   MetaNetX MNXR100134

Genes: WP_001535471.1, WP_000438711.1, WI5_RS04845, WI5_RS12745, WP_000656009.1, WI5_RS13310, WP_000786563.1, WI5_RS10145, WI5_RS21720, WP_000815414.1, WI5_RS19980, WI5_RS19960, WI5_RS13655, WI5_RS04285, WI5_RS17600, WI5_RS12750, WI5_RS04840, WP_000982270.1, WI5_RS22850, WI5_RS19975, WP_000584522.1, WI5_RS12965, WP_000086709.1, WP_000513798.1

Subsystem: Fatty acid oxidation